SRR9274990.asm1 (Gibbons-Lab/2021_microbiome_course_data): genome-scale metabolic model of an organism or community that the file does not name
File SRR9274990.asm1.xml.gz in the GitHub repository Gibbons-Lab/2021_microbiome_course_data.
Description: This model was built with CarveMe version 1.5.1

The model has 1993 reactions, 1244 metabolites and 531 genes. Metabolites by compartment: cytosol 856, extracellular space 199, periplasm 189.
The model file names no subsystems; reactions are grouped by the subsystem or pathway that their identifiers have in BiGG, VMH, KEGG or MetaCyc, so a group may be only a fragment of its pathway.

Subsystems (reactions, genes):
- Exchange and demand reactions: 198, 0
- Transport, Inner Membrane: 187, 93
- Transport: 152, 105
- Alternate Carbon Metabolism: 105, 74
- Cofactor and Prosthetic Group Biosynthesis: 86, 67
- Glycerophospholipid metabolism: 85, 9
- Nucleotide Salvage Pathway: 75, 42
- PHAs Metabolism: 73, 1
- Fatty Acid Metabolism: 63, 12
- Transport, Outer Membrane Porin: 61, 1
- Cell Envelope Biosynthesis: 46, 22
- Transport, extracellular: 44, 30
- Amino Acid Metabolism: 41, 24
- Reactions with no subsystem: 41, 25
- Inorganic Ion Transport and Metabolism: 37, 36
- Membrane Lipid Metabolism: 33, 4
- Arginine and proline metabolism: 29, 19
- Purine and Pyrimidine Biosynthesis: 29, 32
- Methionine Metabolism: 28, 19
- Glycolysis / Gluconeogenesis: 23, 24
- Tyrosine, Tryptophan, and Phenylalanine Metabolism: 20, 23
- Valine, leucine, and isoleucine metabolism: 18, 16
- Butanoate metabolism: 16, 9
- Threonine and Lysine Metabolism: 16, 20
- Histidine metabolism: 16, 13
- Cofactor and Prosthetic Group Metabolism: 16, 15
- Citric Acid Cycle: 14, 16
- Nucleotide Metabolism: 14, 14
- Pentose phosphate pathway: 14, 12
- Cysteine Metabolism: 13, 13
- Oxidative Phosphorylation: 13, 18
- Starch and sucrose metabolism: 13, 11
- Folate Metabolism: 13, 13
- Pyruvate metabolism: 12, 15
- ATP-driven transport: 12, 15
- Amino acids and related molecules: 12, 9
- Murein Recycling: 11, 8
- Glycine and Serine Metabolism: 11, 13
- Purine metabolism: 11, 9
- Glycine, serine and threonine metabolism: 10, 8
- Transport, Outer Membrane: 9, 0
- Polyprenyl Metabolism: 8, 3
- Metabolite Repair: 8, 1
- Alanine and Aspartate Metabolism: 7, 12
- Secondary transporters: 7, 4
- Fatty acid activation: 7, 6
- Glutamate metabolism: 7, 12
- Nucleotides and nucleic acids: 7, 3
- Lipid Metabolism: 6, 3
- Vitamins and Cofactor Biosynthesis: 6, 1
- Fructose and mannose metabolism: 5, 2
- Redox Metabolism: 5, 4
- Carbohydrates and related molecules: 5, 5
- Pyrimidine metabolism: 5, 3
- Folate biosynthesis: 5, 3
- Carbohydrate Metabolism: 5, 2
- Alanine, aspartate and glutamate metabolism: 4, 2
- Methylglyoxal Metabolism: 4, 8
- Glyoxylate and dicarboxylate metabolism: 4, 4
- Glyoxylate Metabolism: 4, 3
- Fatty acid synthesis: 4, 1
- Iron uptake and metabolism: 4, 1
- Xylan Metabolism: 4, 2
- Anaplerotic Reactions: 4, 5
- Central Metabolism: 3, 3
- Transport, ABC system: 3, 5
- Lysine metabolism: 3, 4
- Pentose and glucuronate interconversions: 3, 2
- Amino acid metabolism: Valine, Leucine and Isoleucine biosynthesis: 3, 3
- Lysine biosynthesis: 3, 2
- Nucleotides: 3, 1
- Purine metabolism (De novo): 3, 4
- Nicotinate and nicotinamide metabolism: 3, 2
- Aromatic Compound degradation: 3, 0
- Transport of unknown mechanism: 3, 0
- Alternate Carbon and Nitrogen source, Amines and Polyamines Metabolism: 3, 0
- Fatty Acid Degradation: 3, 7
- PEP-dependent transporter: 3, 2
- Galactose metabolism: 3, 2
- Nitrogen metabolism: 3, 3
- Murein Biosynthesis: 3, 4
- Valine, leucine and isoleucine degradation: 3, 2
- Cell Wall/Membrane/Envelope Metabolism: 3, 2
- Selenoamino acid metabolism: 2, 2
- Thiamine metabolism: 2, 2
- Stickland Reaction: 2, 2
- Glycerolipid metabolism: 2, 6
- Phenylalanine, tyrosine and tryptophan biosynthesis: 2, 2
- One carbon pool by folate: 2, 1
- NAD Metabolism: 2, 2
- Energy Production and Conversion: 2, 1
- Transport, solvent extrusion: 2, 2
- Cholesterol metabolism: 2, 2
- Glucan Metabolism: 2, 2
- Terpenoid backbone biosynthesis: 2, 1
- Sulfur metabolism: 2, 0
- Channel-type facilitator: 2, 2
- Biomass and maintenance functions: 2, 1
- Tryptophan metabolism: 2, 4
- TCA cycle: 2, 3
- Gluconeogenesis: 2, 1
- Phosphonate and phosphate metabolism: 2, 1
- Inorganic polyphosphates metabolism: 2, 1
- Aminosugar metabolism: 2, 2
- 1 2 Propanediol Catabolism: 1, 0
- Pantothenate and CoA biosynthesis: 1, 0
- Urea cycle and metabolism of amino groups: 1, 1
- Aromatic Acid Breakdown: 1, 1
- PHB byosynthesis: 1, 1
- Aminosugars metabolism: 1, 1
- Riboflavin metabolism: 1, 1
- Alternate Carbon, Butanediol Metabolism: 1, 1
- Pyruvate Met: 1, 1
- aminophosphonate metabolism: 1, 0
- Coenzymes and prosthetic groups: 1, 1
- Amino acid metabolism: Cysteine and Methionine metabolism: 1, 1
- IMP Biosynthesis: 1, 2
- beta-Alanine metabolism: 1, 1
- Cofactor and Prosthetic Group Biosynthesis, Pantothenate and CoA Biosynthesis: 1, 1
- Cell Envelope Biosynthesis, Cellulose Metabolism: 1, 1
- Other Amino Acid Metabolism: 1, 2
- Other function: 1, 1
- Membrane bioenergetics: 1, 1
- Alternate Carbon and Nitrogen source, Ectoine Metabolism: 1, 1
- Alternate Carbon, Ascorbate and Aldarate Metabolism: 1, 1
- Pyrimidine catabolism: 1, 2
- Methionine Salvage: 1, 0
- Lysine degradation: 1, 0
- Glutathione metabolism: 1, 1
- Phenylacetyl-CoA pathway: 1, 1
- Sulfite metabolism: 1, 0
- Citrate cycle (TCA cycle): 1, 1
- Lipids: 1, 1
- Fatty acid elongation: 1, 1
- L-alpha-aminoadipic acid (L-AAA) biosynthesis: 1, 0
- Laminarine Metabolism: 1, 2
- Alternate Carbon: 1, 1
- Cysteine and methionine metabolism: 1, 0
- Other: 1, 0
- Nitrite metabolism: 1, 1
- ORN transport: 1, 1
- Aromatic Compounds Degradation, Phenylacetyl CoA Catabolom: 1, 0
- Pyruvate metabolism/TCA Reactions: 1, 1
- Calvin cycle/Pentose phosphate pathway: 1, 1
- Propanoate metabolism: 1, 2
- Translation: 1, 2
- Vitamin B6 metabolism: 1, 1
- Raffinose Metabolism: 1, 1
- Alternate Carbon source: 1, 1
- Oxidoreduction of electron transfer metabolites: 1, 1
- Phosphate and sulfur: 1, 0
- Thiamin Biosynthesis: 1, 1
- Peptidoglycan Metabolism: 1, 1

Biomass reaction Biomass reaction: 0.000223 10-Formyltetrahydrofolate + 0.513689 L-Alanine + 0.000223 S-Adenosyl-L-methionine + 0.295792 L-Arginine + 0.241055 L-Asparagine + 0.241055 L-Aspartate + 54.1248 ATP + 0.005205 Calcium + 0.005205 Chloride + 0.000576 Coenzyme A + 0.0001 Co2+ + 0.133508 CTP + 0.000709 Copper + 0.09158 L-Cysteine + 0.026166 DATP + 0.027017 DCTP + 0.027017 DGTP + 0.026166 DTTP + 0.000223 Flavin adenine dinucleotide oxidized + 0.006715 Fe2+ + 0.007808 Iron (Fe3+) + 0.26316 L-Glutamine + 0.26316 L-Glutamate + 0.612638 Glycine + 0.215096 GTP + 48.6015 H2O + 0.094738 L-Histidine + 0.290529 L-Isoleucine + 0.195193 Potassium + 0.450531 L-Leucine + 0.343161 L-Lysine + 0.153686 L-Methionine + 0.008675 Magnesium + 0.000223 5,10-Methylenetetrahydrofolate + 0.000691 Manganese + 0.0001 Menaquinol 8 + 0.001831 Nicotinamide adenine dinucleotide + 0.000447 Nicotinamide adenine dinucleotide phosphate + 0.185265 L-Phenylalanine + 0.221055 L-Proline + 0.000223 Pyridoxal 5'-phosphate + 0.000223 Riboflavin C17H20N4O6 + 0.215792 L-Serine + 0.004338 Sulfate + 0.000223 5,6,7,8-Tetrahydrofolate + 0.000223 Thiamine diphosphate + 0.253687 L-Threonine + 0.056843 L-Tryptophan + 0.137896 L-Tyrosine + 0.1 Undecaprenyl-diphospho-N-acetylmuramoyl-(N-acetylglucosamine)-L-ala-D-glu-meso-2,6-diaminopimeloyl-D-ala-D-ala + 0.144104 UTP + 0.423162 L-Valine + 0.000341 Zinc => 53.95 ADP + 53.95 H+ + 53.9457 Phosphate + 0.773903 Diphosphate